A KEGG organism pathway
Organism: Streptococcus suis YB51 (serotype 3) (Prokaryotes > Bacteria > Bacilli > Streptococcus)
Projected from a reference pathway through KEGG orthologs, so not all of it need apply to this organism.

Reaction sequence 1:
1. Pyruvate => (S)-2-Acetolactate. (S)-2-Acetolactate + CO2 <=> 2 Pyruvate (R00226, EC 2.2.1.6). Catalysed by acetolactate synthase I/II/III large subunit: YB51_8570; acetolactate synthase I/III small subunit: YB51_8565.
2. (S)-2-Acetolactate <=> 3-Hydroxy-3-methyl-2-oxobutanoic acid (R05071, EC 1.1.1.86). Catalysed by ketol-acid reductoisomerase: YB51_8560.
3. 3-Hydroxy-3-methyl-2-oxobutanoic acid => (R)-2,3-Dihydroxy-3-methylbutanoate. (R)-2,3-Dihydroxy-3-methylbutanoate + NADP+ <=> 3-Hydroxy-3-methyl-2-oxobutanoic acid + NADPH + H+ (R04440, EC 1.1.1.86). Catalysed by ketol-acid reductoisomerase: YB51_8560.
  Alternative to steps 2-3: (S)-2-Acetolactate => (R)-2,3-Dihydroxy-3-methylbutanoate. (R)-2,3-Dihydroxy-3-methylbutanoate + NADP+ <=> (S)-2-Acetolactate + NADPH + H+ (R04439, EC 1.1.1.86). Catalysed by ketol-acid reductoisomerase: YB51_8560.
4. (R)-2,3-Dihydroxy-3-methylbutanoate => 3-Methyl-2-oxobutanoic acid. (R)-2,3-Dihydroxy-3-methylbutanoate <=> 3-Methyl-2-oxobutanoic acid + H2O (R04441, EC 4.2.1.9). Catalysed by dihydroxy-acid dehydratase: YB51_8595.
5. 3-Methyl-2-oxobutanoic acid <=> L-Valine. L-Valine + 2-Oxoglutarate <=> 3-Methyl-2-oxobutanoic acid + L-Glutamate (R01214, EC 2.6.1.42). Catalysed by branched-chain amino acid aminotransferase: YB51_4480.
6. New starting compound: 2-Oxobutanoate => (S)-2-Aceto-2-hydroxybutanoate. Pyruvate + 2-Oxobutanoate <=> (S)-2-Aceto-2-hydroxybutanoate + CO2 (R08648, EC 2.2.1.6). Catalysed by acetolactate synthase I/II/III large subunit: YB51_8570; acetolactate synthase I/III small subunit: YB51_8565.
7. (S)-2-Aceto-2-hydroxybutanoate <=> (R)-3-Hydroxy-3-methyl-2-oxopentanoate (R05069, EC 1.1.1.86). Catalysed by ketol-acid reductoisomerase: YB51_8560.
8. (R)-3-Hydroxy-3-methyl-2-oxopentanoate => (R)-2,3-Dihydroxy-3-methylpentanoate. (R)-2,3-Dihydroxy-3-methylpentanoate + NADP+ <=> (R)-3-Hydroxy-3-methyl-2-oxopentanoate + NADPH + H+ (R05068, EC 1.1.1.86). Catalysed by ketol-acid reductoisomerase: YB51_8560.
9. (R)-2,3-Dihydroxy-3-methylpentanoate => (S)-3-Methyl-2-oxopentanoic acid. (R)-2,3-Dihydroxy-3-methylpentanoate <=> (S)-3-Methyl-2-oxopentanoic acid + H2O (R05070, EC 4.2.1.9). Catalysed by dihydroxy-acid dehydratase: YB51_8595.
10. (S)-3-Methyl-2-oxopentanoic acid <=> L-Isoleucine. L-Isoleucine + 2-Oxoglutarate <=> (S)-3-Methyl-2-oxopentanoic acid + L-Glutamate (R02199, EC 2.6.1.42). Catalysed by branched-chain amino acid aminotransferase: YB51_4480.

Reaction sequence 2 (genes listed for only part of it):
1. L-Aspartate => 4-Phospho-L-aspartate. ATP + L-Aspartate <=> ADP + 4-Phospho-L-aspartate (R00480, EC 2.7.2.4). Catalysed by aspartate kinase: YB51_8135.
2. 4-Phospho-L-aspartate => L-Aspartate 4-semialdehyde. L-Aspartate 4-semialdehyde + Orthophosphate + NADP+ <=> 4-Phospho-L-aspartate + NADPH + H+ (R02291, EC 1.2.1.11). Catalysed by aspartate-semialdehyde dehydrogenase: YB51_4325.
3. L-Aspartate 4-semialdehyde => L-Homoserine. L-Homoserine + NAD+ <=> L-Aspartate 4-semialdehyde + NADH + H+ (R01773, EC 1.1.1.3). Catalysed by homoserine dehydrogenase: YB51_4630. Alternatively: L-Homoserine + NADP+ <=> L-Aspartate 4-semialdehyde + NADPH + H+ (R01775, EC 1.1.1.3). Catalysed by homoserine dehydrogenase: YB51_4630.
4. L-Homoserine => O-Succinyl-L-homoserine. Succinyl-CoA + L-Homoserine <=> CoA + O-Succinyl-L-homoserine (R01777, EC 2.3.1.46). Catalysed by homoserine O-succinyltransferase/O-acetyltransferase: YB51_3375.
5. O-Succinyl-L-homoserine => L-Cystathionine. O-Succinyl-L-homoserine + L-Cysteine <=> L-Cystathionine + Succinate (R03260, EC 2.5.1.48). Catalysed by cystathionine gamma-synthase: YB51_6910.
6. From the product of step 3: L-Homoserine => O-Phospho-L-homoserine. ATP + L-Homoserine <=> ADP + O-Phospho-L-homoserine (R01771, EC 2.7.1.39). Catalysed by homoserine kinase: YB51_4635.
7. O-Phospho-L-homoserine => L-Cystathionine. Reaction R13363. No gene is listed for this step.
8. L-Cystathionine => L-Homocysteine. L-Cystathionine + H2O <=> L-Homocysteine + Ammonia + Pyruvate (R01286, EC 4.4.1.13). Catalysed by cysteine-S-conjugate beta-lyase: YB51_6905.
9. L-Homocysteine => L-Methionine. 5-Methyltetrahydropteroyltri-L-glutamate + L-Homocysteine <=> Tetrahydropteroyltri-L-glutamate + L-Methionine (R04405, EC 2.1.1.14). Catalysed by 5-methyltetrahydropteroyltriglutamate--homocysteine methyltransferase: YB51_7970.

Reaction sequence 3:
1. Glycerone phosphate <=> D-Glyceraldehyde 3-phosphate. D-Glyceraldehyde 3-phosphate <=> Glycerone phosphate (R01015, EC 5.3.1.1). Catalysed by triosephosphate isomerase (TIM): YB51_2775.
2. D-Glyceraldehyde 3-phosphate <=> 3-Phospho-D-glyceroyl phosphate. D-Glyceraldehyde 3-phosphate + Orthophosphate + NAD+ <=> 3-Phospho-D-glyceroyl phosphate + NADH + H+ (R01061, EC 1.2.1.12). Catalysed by glyceraldehyde 3-phosphate dehydrogenase (phosphorylating): YB51_0780.
3. 3-Phospho-D-glyceroyl phosphate <=> 3-Phospho-D-glycerate. ATP + 3-Phospho-D-glycerate <=> ADP + 3-Phospho-D-glyceroyl phosphate (R01512, EC 2.7.2.3). Catalysed by phosphoglycerate kinase: YB51_0790.
4. 3-Phospho-D-glycerate <=> 2-Phospho-D-glycerate. 2-Phospho-D-glycerate <=> 3-Phospho-D-glycerate (R01518, EC 5.4.2.11). Catalysed by 2,3-bisphosphoglycerate-dependent phosphoglycerate mutase: YB51_7320.
5. 2-Phospho-D-glycerate <=> Phosphoenolpyruvate. 2-Phospho-D-glycerate <=> Phosphoenolpyruvate + H2O (R00658, EC 4.2.1.11). Catalysed by enolase 1/2/3: YB51_6710.
6. Phosphoenolpyruvate => Pyruvate. ATP + Pyruvate <=> ADP + Phosphoenolpyruvate (R00200, EC 2.7.1.40). Catalysed by pyruvate kinase: YB51_6320.

Reaction sequence 4:
1. D-Fructose 6-phosphate + D-Glyceraldehyde 3-phosphate <=> D-Erythrose 4-phosphate + D-Xylulose 5-phosphate (R01067, EC 2.2.1.1). Catalysed by transketolase: YB51_0920, YB51_0925, YB51_9430.
2. D-Erythrose 4-phosphate + D-Fructose 6-phosphate <=> Sedoheptulose 7-phosphate + D-Glyceraldehyde 3-phosphate. Sedoheptulose 7-phosphate + D-Glyceraldehyde 3-phosphate <=> D-Erythrose 4-phosphate + D-Fructose 6-phosphate (R08575, EC 2.2.1.2). Catalysed by transaldolase: YB51_4310.
3. Sedoheptulose 7-phosphate + D-Glyceraldehyde 3-phosphate <=> D-Ribose 5-phosphate + D-Xylulose 5-phosphate (R01641, EC 2.2.1.1). Catalysed by transketolase: YB51_0920, YB51_0925, YB51_9430.
4. D-Xylulose 5-phosphate <=> D-Ribulose 5-phosphate. D-Ribulose 5-phosphate <=> D-Xylulose 5-phosphate (R01529, EC 5.1.3.1). Catalysed by ribulose-phosphate 3-epimerase: YB51_9200.
5. D-Ribulose 5-phosphate <=> D-Ribose 5-phosphate. D-Ribose 5-phosphate <=> D-Ribulose 5-phosphate (R01056, EC 5.3.1.6). Catalysed by ribose 5-phosphate isomerase A: YB51_6475.

Reaction sequence 5:
1. 3-Phospho-D-glycerate <=> 3-Phosphonooxypyruvate. 3-Phospho-D-glycerate + NAD+ <=> 3-Phosphonooxypyruvate + NADH + H+ (R01513, EC 1.1.1.95). Catalysed by D-3-phosphoglycerate dehydrogenase / 2-oxoglutarate reductase: YB51_4100.
2. 3-Phosphonooxypyruvate <=> O-Phospho-L-serine. O-Phospho-L-serine + 2-Oxoglutarate <=> 3-Phosphonooxypyruvate + L-Glutamate (R04173, EC 2.6.1.52). Catalysed by phosphoserine aminotransferase: YB51_4090.
3. O-Phospho-L-serine => L-Serine. O-Phospho-L-serine + H2O <=> L-Serine + Orthophosphate (R00582, EC 3.1.3.3). Catalysed by phosphoserine phosphatase: YB51_6735.

Reaction sequence 6:
1. Oxaloacetate + Acetyl-CoA => Citrate. Citrate + CoA <=> Acetyl-CoA + H2O + Oxaloacetate (R00351, EC 2.3.3.1, 2.3.3.5). Catalysed by citrate synthase: YB51_6000.
2. Citrate => Isocitrate. Citrate <=> cis-Aconitate + H2O (R01325, EC 4.2.1.3). Catalysed by aconitate hydratase: YB51_6005. Then: Isocitrate <=> cis-Aconitate + H2O (R01900, EC 4.2.1.3). Catalysed by aconitate hydratase: YB51_6005. Alternatively: Citrate <=> Isocitrate (R01324, EC 4.2.1.3). Catalysed by aconitate hydratase: YB51_6005.
3. Isocitrate => 2-Oxoglutarate. Isocitrate + NADP+ <=> Oxalosuccinate + NADPH + H+ (R01899, EC 1.1.1.42). Catalysed by isocitrate dehydrogenase: YB51_5995. Then: Oxalosuccinate <=> 2-Oxoglutarate + CO2 (R00268, EC 1.1.1.42). Catalysed by isocitrate dehydrogenase: YB51_5995. Alternatively: Isocitrate + NADP+ <=> 2-Oxoglutarate + CO2 + NADPH + H+ (R00267, EC 1.1.1.42). Catalysed by isocitrate dehydrogenase: YB51_5995.

Reaction sequence 7:
1. L-Glutamate => L-Glutamyl 5-phosphate. ATP + L-Glutamate <=> ADP + L-Glutamyl 5-phosphate (R00239, EC 2.7.2.11). Catalysed by glutamate 5-kinase: YB51_3610.
2. L-Glutamyl 5-phosphate => L-Glutamate 5-semialdehyde. L-Glutamate 5-semialdehyde + Orthophosphate + NADP+ <=> L-Glutamyl 5-phosphate + NADPH + H+ (R03313, EC 1.2.1.41). Catalysed by glutamate-5-semialdehyde dehydrogenase: YB51_3615.
3. L-Glutamate 5-semialdehyde => (S)-1-Pyrroline-5-carboxylate. L-Glutamate 5-semialdehyde <=> (S)-1-Pyrroline-5-carboxylate + H2O (R03314). Non-enzymatic.
4. (S)-1-Pyrroline-5-carboxylate => L-Proline. L-Proline + NADP+ <=> (S)-1-Pyrroline-5-carboxylate + NADPH + H+ (R01251, EC 1.5.1.2). Catalysed by pyrroline-5-carboxylate reductase: YB51_3620.

Reaction sequence 8:
1. Carbamoyl phosphate + L-Ornithine => L-Citrulline. Carbamoyl phosphate + L-Ornithine <=> Orthophosphate + L-Citrulline (R01398, EC 2.1.3.3). Catalysed by ornithine carbamoyltransferase: YB51_3875.
2. L-Citrulline + L-Aspartate => N-(L-Arginino)succinate. ATP + L-Citrulline + L-Aspartate <=> AMP + Diphosphate + N-(L-Arginino)succinate (R01954, EC 6.3.4.5). Catalysed by argininosuccinate synthase: YB51_9290.
3. N-(L-Arginino)succinate => L-Arginine + Fumarate. N-(L-Arginino)succinate <=> Fumarate + L-Arginine (R01086, EC 4.3.2.1). Catalysed by argininosuccinate lyase: YB51_9285.

Reaction sequence 9:
1. L-Serine => O-Acetyl-L-serine. L-Serine + Acetyl-CoA <=> O-Acetyl-L-serine + CoA (R00586, EC 2.3.1.30). Catalysed by serine O-acetyltransferase: YB51_8735.
2. O-Acetyl-L-serine + Hydrogen sulfide => L-Cysteine. O-Acetyl-L-serine + Hydrogen sulfide <=> L-Cysteine + Acetate (R00897, EC 2.5.1.47). Catalysed by cysteine synthase: YB51_2115.

Reaction sequence 10 (genes listed for only part of it):
1. L-Aspartate => 4-Phospho-L-aspartate. Reaction R00480 (YB51_8135), as in step 1 of reaction sequence 2.
2. 4-Phospho-L-aspartate => L-Aspartate 4-semialdehyde. Reaction R02291 (YB51_4325), as in step 2 of reaction sequence 2.
3. L-Aspartate 4-semialdehyde => (2S,4S)-4-Hydroxy-2,3,4,5-tetrahydrodipicolinate. L-Aspartate 4-semialdehyde + Pyruvate <=> (2S,4S)-4-Hydroxy-2,3,4,5-tetrahydrodipicolinate + H2O (R10147, EC 4.3.3.7). Catalysed by 4-hydroxy-tetrahydrodipicolinate synthase: YB51_4330.
4. (2S,4S)-4-Hydroxy-2,3,4,5-tetrahydrodipicolinate => 2,3,4,5-Tetrahydrodipicolinate. 2,3,4,5-Tetrahydrodipicolinate + NAD+ + H2O <=> (2S,4S)-4-Hydroxy-2,3,4,5-tetrahydrodipicolinate + NADH + H+ (R04198, EC 1.17.1.8). Catalysed by 4-hydroxy-tetrahydrodipicolinate reductase: YB51_4760. Alternatively: 2,3,4,5-Tetrahydrodipicolinate + NADP+ + H2O <=> (2S,4S)-4-Hydroxy-2,3,4,5-tetrahydrodipicolinate + NADPH + H+ (R04199, EC 1.17.1.8). Catalysed by 4-hydroxy-tetrahydrodipicolinate reductase: YB51_4760.
5. 2,3,4,5-Tetrahydrodipicolinate => N-Acetyl-L-2-amino-6-oxopimelate. Reaction R04364. No gene is listed for this step.
6. N-Acetyl-L-2-amino-6-oxopimelate => N6-Acetyl-LL-2,6-diaminoheptanedioate. N6-Acetyl-LL-2,6-diaminoheptanedioate + 2-Oxoglutarate <=> N-Acetyl-L-2-amino-6-oxopimelate + L-Glutamate (R04467, EC 2.6.1.-). Catalysed by aminotransferase: YB51_0120.
7. N6-Acetyl-LL-2,6-diaminoheptanedioate => LL-2,6-Diaminoheptanedioate. N6-Acetyl-LL-2,6-diaminoheptanedioate + H2O <=> Acetate + LL-2,6-Diaminoheptanedioate (R02733, EC 3.5.1.47). Catalysed by N-acetyldiaminopimelate deacetylase: YB51_9395.
8. LL-2,6-Diaminoheptanedioate => meso-2,6-Diaminoheptanedioate. Reaction R02735. No gene is listed for this step.
9. meso-2,6-Diaminoheptanedioate => L-Lysine. meso-2,6-Diaminoheptanedioate <=> L-Lysine + CO2 (R00451, EC 4.1.1.20). Catalysed by diaminopimelate decarboxylase: YB51_7655.

Reaction sequence 11 (genes listed for only part of it):
1. L-Aspartate => 4-Phospho-L-aspartate. Reaction R00480 (YB51_8135), as in step 1 of reaction sequence 2.
2. 4-Phospho-L-aspartate => L-Aspartate 4-semialdehyde. Reaction R02291 (YB51_4325), as in step 2 of reaction sequence 2.
3. L-Aspartate 4-semialdehyde => (2S,4S)-4-Hydroxy-2,3,4,5-tetrahydrodipicolinate. Reaction R10147 (YB51_4330), as in step 3 of reaction sequence 10.
4. (2S,4S)-4-Hydroxy-2,3,4,5-tetrahydrodipicolinate => 2,3,4,5-Tetrahydrodipicolinate. Reaction R04198 (YB51_4760), as in step 4 of reaction sequence 10. Alternatively: Reaction R04199 (YB51_4760), as in step 4 of reaction sequence 10.
5. 2,3,4,5-Tetrahydrodipicolinate => N-Succinyl-2-L-amino-6-oxoheptanedioate. Succinyl-CoA + 2,3,4,5-Tetrahydrodipicolinate + H2O <=> CoA + N-Succinyl-2-L-amino-6-oxoheptanedioate (R04365, EC 2.3.1.117). Catalysed by 2,3,4,5-tetrahydropyridine-2,6-dicarboxylate N-succinyltransferase: YB51_9400.
6. N-Succinyl-2-L-amino-6-oxoheptanedioate => N-Succinyl-LL-2,6-diaminoheptanedioate. Reaction R04475. No gene is listed for this step.
7. N-Succinyl-LL-2,6-diaminoheptanedioate => LL-2,6-Diaminoheptanedioate. N-Succinyl-LL-2,6-diaminoheptanedioate + H2O <=> Succinate + LL-2,6-Diaminoheptanedioate (R02734, EC 3.5.1.18). Catalysed by succinyl-diaminopimelate desuccinylase: YB51_3890, YB51_7955.
8. LL-2,6-Diaminoheptanedioate => meso-2,6-Diaminoheptanedioate. Reaction R02735. No gene is listed for this step.
9. meso-2,6-Diaminoheptanedioate => L-Lysine. Reaction R00451 (YB51_7655), as in step 9 of reaction sequence 10.

Reaction sequence 12 (genes listed for only part of it):
1. Phosphoenolpyruvate + D-Erythrose 4-phosphate => 2-Dehydro-3-deoxy-D-arabino-heptonate 7-phosphate. Phosphoenolpyruvate + D-Erythrose 4-phosphate + H2O <=> 2-Dehydro-3-deoxy-D-arabino-heptonate 7-phosphate + Orthophosphate (R01826, EC 2.5.1.54). Catalysed by 3-deoxy-7-phosphoheptulonate synthase: YB51_6210, YB51_6215.
2. 2-Dehydro-3-deoxy-D-arabino-heptonate 7-phosphate => 3-Dehydroquinate. 2-Dehydro-3-deoxy-D-arabino-heptonate 7-phosphate <=> 3-Dehydroquinate + Orthophosphate (R03083, EC 4.2.3.4). Catalysed by 3-dehydroquinate synthase: YB51_6225.
3. 3-Dehydroquinate => 3-Dehydroshikimate. 3-Dehydroquinate <=> 3-Dehydroshikimate + H2O (R03084, EC 4.2.1.10). Catalysed by 3-dehydroquinate dehydratase I: YB51_3570.
4. 3-Dehydroshikimate => Shikimate. Reaction R02413. No gene is listed for this step.
5. Shikimate => Shikimate 3-phosphate. ATP + Shikimate <=> ADP + Shikimate 3-phosphate (R02412, EC 2.7.1.71). Catalysed by shikimate kinase: YB51_3765.
6. Shikimate 3-phosphate => 5-O-(1-Carboxyvinyl)-3-phosphoshikimate. Phosphoenolpyruvate + Shikimate 3-phosphate <=> Orthophosphate + 5-O-(1-Carboxyvinyl)-3-phosphoshikimate (R03460, EC 2.5.1.19). Catalysed by 3-phosphoshikimate 1-carboxyvinyltransferase: YB51_3760.
7. 5-O-(1-Carboxyvinyl)-3-phosphoshikimate => Chorismate. 5-O-(1-Carboxyvinyl)-3-phosphoshikimate <=> Chorismate + Orthophosphate (R01714, EC 4.2.3.5). Catalysed by chorismate synthase: YB51_3575.

Reaction sequence 13:
1. Chorismate <=> Prephenate (R01715, EC 5.4.99.5). Catalysed by chorismate mutase: YB51_6795.
2. Prephenate => Phenylpyruvate. Prephenate <=> Phenylpyruvate + H2O + CO2 (R01373, EC 4.2.1.51). Catalysed by prephenate dehydratase: YB51_3770.
3. Phenylpyruvate => L-Phenylalanine. L-Phenylalanine + 2-Oxoglutarate <=> Phenylpyruvate + L-Glutamate (R00694, EC 2.6.1.9). Catalysed by histidinol-phosphate aminotransferase: YB51_4725.

Reaction sequence 14:
1. Chorismate => Prephenate. Reaction R01715 (YB51_6795), as in step 1 of reaction sequence 13.
2. Prephenate => 3-(4-Hydroxyphenyl)pyruvate. Prephenate + NAD+ <=> 3-(4-Hydroxyphenyl)pyruvate + CO2 + NADH + H+ (R01728, EC 1.3.1.12). Catalysed by prephenate dehydrogenase: YB51_3580.
3. 3-(4-Hydroxyphenyl)pyruvate => L-Tyrosine. L-Tyrosine + 2-Oxoglutarate <=> 3-(4-Hydroxyphenyl)pyruvate + L-Glutamate (R00734, EC 2.6.1.9). Catalysed by histidinol-phosphate aminotransferase: YB51_4725.

Reaction sequence 15 (genes listed for only part of it):
1. Pyruvate => (R)-2-Methylmalate. Reaction R07399. No gene is listed for this step.
2. (R)-2-Methylmalate => 2-Methylmaleate. (R)-2-Methylmalate <=> 2-Methylmaleate + H2O (R03896, EC 4.2.1.35). Catalysed by 3-isopropylmalate/(R)-2-methylmalate dehydratase large subunit: YB51_8830; 3-isopropylmalate/(R)-2-methylmalate dehydratase small subunit: YB51_8825.
3. 2-Methylmaleate => D-erythro-3-Methylmalate. 2-Methylmaleate + H2O <=> D-erythro-3-Methylmalate (R03898, EC 4.2.1.35). Catalysed by 3-isopropylmalate/(R)-2-methylmalate dehydratase large subunit: YB51_8830; 3-isopropylmalate/(R)-2-methylmalate dehydratase small subunit: YB51_8825.
4. D-erythro-3-Methylmalate => 2-Oxobutanoate. 2-Oxobutanoate + CO2 + NADH + H+ <=> D-erythro-3-Methylmalate + NAD+ (R00994, EC 1.1.1.85). Catalysed by 3-isopropylmalate dehydrogenase: YB51_8835.

Reaction sequence 16 (genes listed for only part of it):
1. L-Methionine => S-Adenosyl-L-methionine. Orthophosphate + Diphosphate + S-Adenosyl-L-methionine <=> ATP + L-Methionine + H2O (R00177, EC 2.5.1.6). Catalysed by S-adenosylmethionine synthetase: YB51_7220.
2. S-Adenosyl-L-methionine => S-Adenosyl-L-homocysteine. Reaction R10404. No gene is listed for this step.
3. S-Adenosyl-L-homocysteine => S-Ribosyl-L-homocysteine. S-Adenosyl-L-homocysteine + H2O <=> S-Ribosyl-L-homocysteine + Adenine (R00194, EC 3.2.2.9). Catalysed by adenosylhomocysteine nucleosidase: YB51_7015.
4. S-Ribosyl-L-homocysteine => L-Homocysteine. S-Ribosyl-L-homocysteine <=> (S)-4,5-Dihydroxypentane-2,3-dione + L-Homocysteine (R01291, EC 4.4.1.21). Catalysed by S-ribosylhomocysteine lyase: YB51_2045.
5. L-Homocysteine => L-Cystathionine. Reaction R10305. No gene is listed for this step.
6. L-Cystathionine => L-Cysteine. Reaction R01001. No gene is listed for this step.

Reaction sequence 17 (genes listed for only part of it):
1. D-Ribulose 5-phosphate + Formaldehyde <=> D-arabino-Hex-3-ulose 6-phosphate. Reaction R05338. No gene is listed for this step.
2. D-arabino-Hex-3-ulose 6-phosphate <=> D-Fructose 6-phosphate. Reaction R05339. No gene is listed for this step.
3. D-Fructose 6-phosphate <=> D-Fructose 1,6-bisphosphate. ATP + D-Fructose 6-phosphate <=> ADP + D-Fructose 1,6-bisphosphate (R00756, EC 2.7.1.11). Catalysed by 6-phosphofructokinase 1: YB51_6325.
4. D-Fructose 1,6-bisphosphate <=> D-Glyceraldehyde 3-phosphate. D-Fructose 1,6-bisphosphate <=> Glycerone phosphate + D-Glyceraldehyde 3-phosphate (R01068, EC 4.1.2.13). Catalysed by fructose-bisphosphate aldolase, class II: YB51_1695.

Further reactions:
  L-Threonine => 2-Oxobutanoate. L-Threonine <=> 2-Oxobutanoate + Ammonia (R00996, EC 4.3.1.19). Catalysed by threonine dehydratase: YB51_8555.
  O-Phospho-L-homoserine => L-Threonine. O-Phospho-L-homoserine + H2O <=> L-Threonine + Orthophosphate (R01466, EC 4.2.3.1). Catalysed by threonine synthase: YB51_1400.
  L-Arogenate => L-Phenylalanine. L-Arogenate <=> L-Phenylalanine + H2O + CO2 (R00691, EC 4.2.1.51). Catalysed by prephenate dehydratase: YB51_3770.
  D-Ribose 5-phosphate => 5-Phospho-alpha-D-ribose 1-diphosphate. ATP + D-Ribose 5-phosphate <=> AMP + 5-Phospho-alpha-D-ribose 1-diphosphate (R01049, EC 2.7.6.1). Catalysed by ribose-phosphate pyrophosphokinase: YB51_0115, YB51_5390.
  3-(Imidazol-4-yl)-2-oxopropyl phosphate => L-Histidinol phosphate. L-Histidinol phosphate + 2-Oxoglutarate <=> 3-(Imidazol-4-yl)-2-oxopropyl phosphate + L-Glutamate (R03243, EC 2.6.1.9). Catalysed by histidinol-phosphate aminotransferase: YB51_4725.
  3-Methyl-2-oxobutanoic acid => alpha-Isopropylmalate. alpha-Isopropylmalate + CoA <=> Acetyl-CoA + 3-Methyl-2-oxobutanoic acid + H2O (R01213, EC 2.3.3.13). Catalysed by 2-isopropylmalate synthase: YB51_8840.
  alpha-Isopropylmalate => (2R,3S)-3-Isopropylmalate. (2R,3S)-3-Isopropylmalate <=> alpha-Isopropylmalate (R10170, EC 4.2.1.33). Catalysed by 3-isopropylmalate/(R)-2-methylmalate dehydratase large subunit: YB51_8830; 3-isopropylmalate/(R)-2-methylmalate dehydratase small subunit: YB51_8825.
  (2R,3S)-3-Isopropylmalate => 4-Methyl-2-oxopentanoate. (2R,3S)-3-Isopropylmalate + NAD+ <=> 4-Methyl-2-oxopentanoate + CO2 + NADH + H+ (R10052, EC 1.1.1.85). Catalysed by 3-isopropylmalate dehydrogenase: YB51_8835.
  L-Aspartate => L-Asparagine. ATP + L-Aspartate + Ammonia <=> AMP + Diphosphate + L-Asparagine (R00483, EC 6.3.1.1). Catalysed by aspartate--ammonia ligase: YB51_2420.
  L-Glutamate => L-Glutamine. ATP + L-Glutamate + Ammonia <=> ADP + Orthophosphate + L-Glutamine (R00253, EC 6.3.1.2). Catalysed by glutamine synthetase: YB51_0805.
  L-Threonine <=> Glycine. L-Threonine <=> Glycine + Acetaldehyde (R00751, EC 4.1.2.48). Catalysed by threonine aldolase: YB51_4500.
  Glycine <=> L-Serine. 5,10-Methylenetetrahydrofolate + Glycine + H2O <=> Tetrahydrofolate + L-Serine (R00945, EC 2.1.2.1). Catalysed by glycine hydroxymethyltransferase: YB51_4865.
  L-Serine => Pyruvate. L-Serine <=> Pyruvate + Ammonia (R00220, EC 4.3.1.17, 4.3.1.19). Catalysed by L-serine dehydratase: YB51_9870, YB51_9875; threonine dehydratase: YB51_8555.
  2-Oxoglutarate <=> L-Glutamate. L-Alanine + 2-Oxoglutarate <=> Pyruvate + L-Glutamate (R00258, EC 2.6.1.2). Catalysed by alanine-synthesizing transaminase: YB51_1740.
  (S)-1-Pyrroline-5-carboxylate => L-Proline. L-Proline + NAD+ <=> (S)-1-Pyrroline-5-carboxylate + NADH + H+ (R01248, EC 1.5.1.2). Catalysed by pyrroline-5-carboxylate reductase: YB51_3620.
  O-Phospho-L-serine => L-Cysteine. O-Phospho-L-serine + Hydrogen sulfide <=> L-Cysteine + Orthophosphate (R07274, EC 2.5.1.47). Catalysed by cysteine synthase: YB51_2115.
  L-Leucine <=> 4-Methyl-2-oxopentanoate. L-Leucine + 2-Oxoglutarate <=> 4-Methyl-2-oxopentanoate + L-Glutamate (R01090, EC 2.6.1.42). Catalysed by branched-chain amino acid aminotransferase: YB51_4480.

Name of this pathway: Biosynthesis of amino acids - Streptococcus suis YB51 (serotype 3)
KEGG pathway ssuy01230
Class: Pathway map

This map presents a modular architecture of the biosynthesis pathways of twenty amino acids, which may be viewed as consisting of the core part and its extensions. The core part is the KEGG module for conversion of three-carbon compounds from glyceraldehyde-3P to pyruvate, together with the pathways around serine and glycine. This KEGG module is the most conserved one in the KEGG MODULE database and is found in almost all the completely sequenced genomes. The extensions are the pathways containing the reaction modules RM001, RM033, RM032, and RM002 for biosynthesis of branched-chain amino acids (left) and basic amino acids (bottom), and the pathways for biosynthesis of histidine and aromatic amino acids (top right). It is interesting to note that the so-called essential amino acids that cannot be synthesized in human and other organisms generally appear in these extensions. Furthermore, the bottom extension of basic amino acids appears to be most divergent containing multiple pathways for lysine biosynthesis and multiple gene sets for arginine biosynthesis.

Modules complete in this genome:
  Valine/isoleucine biosynthesis, pyruvate => valine / 2-oxobutanoate => isoleucine (M00019)
  Serine biosynthesis, glycerate-3P => serine (M00020)
  Cysteine biosynthesis, serine => cysteine (M00021)
  Citrate cycle, first carbon oxidation, oxaloacetate => 2-oxoglutarate (M00010)
  Glycolysis, core module involving three-carbon compounds (M00002)
  PRPP biosynthesis, ribose-5P => PRPP (M00005)
  Pentose phosphate pathway, non-oxidative phase, fructose-6P => ribose-5P (M00007)
  Proline biosynthesis, glutamate => proline (M00015)
  Methionine biosynthesis, aspartate => homoserine => methionine (M00017)
  Threonine biosynthesis, aspartate => homoserine => threonine (M00018)
  Isoleucine biosynthesis, threonine => 2-oxobutanoate => isoleucine (M00570)
  Leucine biosynthesis, 2-oxoisovalerate => 2-oxoisocaproate (M00432)
  Arginine biosynthesis, ornithine => arginine (M00844)
